One subsystem of AGORA 1.03 Rothia mucilaginosa DY-18, a genome-scale metabolic model of Rothia mucilaginosa DY-18: 7 reactions and 2 genes.

reaction | equation | compartment | EC | gene rule | PMID
Cobinamide adenyltransferase | ATP + Cobinamide + H+ <=> Adenosyl cobinamide + triphosphate(5-) | cytosol | 2.5.1.17 | unknown gene | -
Adenosyl cobinamide kinase | Adenosyl cobinamide + ATP => Adenosyl cobinamide phosphate + ADP + H+ | cytosol | 2.7.1.156 | unknown gene | -
Adenosyl cobinamide phosphate guanyltransferase | Adenosyl cobinamide phosphate + GTP + H+ => Adenosine-GDP-cobinamide + Diphosphate | cytosol | 2.7.7.62 | unknown gene | -
Adenosylcobalamin 5-phosphate synthase | Adenosine-GDP-cobinamide + N1-(alpha-D-ribosyl)-5,6-dimethylbenzimidazole => Adenosylcobalamin + GMP + H+ | cytosol | 2.7.8.26 | unknown gene | -
alpha-ribazole 5-phosphate phosphatase | N1-(5-Phospho-alpha-D-ribosyl)-5,6-dimethylbenzimidazole + H2O => phosphate + N1-(alpha-D-ribosyl)-5,6-dimethylbenzimidazole | cytosol | 3.1.3.73 | unknown gene | -
S adenosyl L methionine uroporphyrinogen III C methyltransferase | S-Adenosyl-L-methionine + Uroporphyrinogen III <=> S-Adenosyl-L-homocysteine + H+ + Precorrin 1 | cytosol | - | g.2950.peg.1362 or g.2950.peg.1118 | -
S adenosyl L methionine precorrin 1 C methyltransferase | S-Adenosyl-L-methionine + Precorrin 1 <=> S-Adenosyl-L-homocysteine + dihydrosirohydrochlorin | cytosol | - | g.2950.peg.1118 or g.2950.peg.1362 | -

Genes: g.2950.peg.1118, g.2950.peg.1362

Subsystem: Vitamin B12 metabolism